5'-Deoxyadenosine salvage in an organism or community that the file does not name
Subsystem of Model Exported from COBRA Toolbox (emilpaulitz/PCM), a genome-scale metabolic model of an organism or community that the file does not name. It holds 3 reactions and 1 gene.

1. 5'-Deoxyadenosine phosphorylase
   Orthophosphate + 2 H+, proton + 5'-Deoxyadenosine => Adenine + 5-Deoxyribose-1-phosphate  (chloroplast)
   Genes: At5g53850

2. D-5-Deoxyribose 1-phosphate isomerase
   5-Deoxyribose-1-phosphate => 5-Deoxy-D-ribulose 1-phosphate  (chloroplast)
   Genes: At5g53850

3. 5-deoxy-D-ribulose 1-phosphate acetaldehyde-lyase (glycerone-phosphate-forming), EC 4.1.2.62
   5-Deoxy-D-ribulose 1-phosphate <=> 2 H+, proton + glycerone phosphate + Acetaldehyde  (chloroplast)
   Genes: At5g53850